One subsystem of GCA_000026225.1 (dienerlab/2026_strain_course), a genome-scale metabolic model of an organism or community that the file does not name: 6 reactions and 2 genes.

reaction | equation | compartment | EC | gene rule | PMID
GTP 7,8-8,9-dihydrolase | H2O + GTP → 2 H+ + Formate + 7,8-Dihydroneopterin 3'-triphosphate | cytosol | 3.5.4.16 | CU928158_2_2126 | -
formamidopyrimidine nucleoside triphosphate amidohydrolase | H2O + Formamidopyrimidine nucleoside triphosphate ⇌ H+ + Formate + 2,5-Diaminopyrimidine nucleoside triphosphate | cytosol | 3.5.4.16 | CU928158_2_2126 | -
2,5-Diaminopyrimidine nucleoside triphosphate mutase | 2,5-Diaminopyrimidine nucleoside triphosphate ⇌ 2,5-Diamino-6-(5'-triphosphoryl-3',4'-trihydroxy-2'-oxopentyl)- amino-4-oxopyrimidine | cytosol | 3.5.4.16 | CU928158_2_2126 | -
2-Amino-4-hydroxy-6-(erythro-1,2,3-trihydroxypropyl) dihydropteridine triphosphate hydrolase | 2,5-Diamino-6-(5'-triphosphoryl-3',4'-trihydroxy-2'-oxopentyl)- amino-4-oxopyrimidine → H2O + 7,8-Dihydroneopterin 3'-triphosphate | cytosol | 3.5.4.16 | CU928158_2_2126 | -
2-amino-4-hydroxy-6-(erythro-1,2,3-trihydroxypropyl) dihydropteridine triphosphate lyase | 7,8-Dihydroneopterin 3'-triphosphate ⇌ Triphosphate + 6-Pyruvoyltetrahydropterin | cytosol | 4.2.3.12 | CU928158_2_275 | -
GTP 8,9-hydrolase | H2O + GTP → H+ + Formamidopyrimidine nucleoside triphosphate | cytosol | 3.5.4.16 | CU928158_2_2126 | -

Subsystem: erythro-tetrahydrobiopterin biosynthesis I